BT (cumbof/muODE): L-alanine biosynthesis I
Organism: an organism or community that the file does not name
4 reactions and 2 genes.

- 2-Oxoglutarate + L-Leucine <-> L-Glutamate + 4MOP in the cytosol. L-Leucine:2-oxoglutarate aminotransferase (EC 2.6.1.42), encoded by CP092641_1_1786.
- 2-Oxoglutarate + L-Valine <-> L-Glutamate + 3-Methyl-2-oxobutanoate in the cytosol. L-Valine:2-oxoglutarate aminotransferase (EC 2.6.1.42), encoded by CP092641_1_1786.
- 2-Oxoglutarate + L-Isoleucine <-> L-Glutamate + 3MOP in the cytosol. L-Isoleucine:2-oxoglutarate aminotransferase (EC 2.6.1.42), encoded by CP092641_1_1786.
- Pyruvate + L-Valine <-> L-Alanine + 3-Methyl-2-oxobutanoate in the cytosol. L-Valine:pyruvate aminotransferase (EC 2.6.1.66), encoded by CP092641_1_1607.

Genes: CP092641_1_1786, CP092641_1_1607